AGORA2 Enterococcus faecalis CH19: Vitamin B2 metabolism
Organism: Enterococcus faecalis CH19
6 reactions and 6 genes.

1. Ferroxidase, EC 1.16.3.1
   4 Fe2+ + 4 H+ + O2 → 4 Fe3+ + 2 H2O  (cytosol)
   Genes: UCS_RS19050
   MetaNetX MNXR2250

2. GTP diphosphokinase, EC 2.7.6.5
   ATP + GTP → AMP + Guanosine 3-diphosphate 5-triphosphate + H+  (cytosol)
   Genes: UCS_RS13065 or UCS_RS15665
   MetaNetX MNXR69192

3. 5-Nucleotidase (dTMP), EC 3.1.3.35, 3.1.3.5, 3.1.3.89
   H2O + NMN → phosphate + N-Ribosylnicotinamide  (cytosol)
   Genes: UCS_RS04275
   MetaNetX MNXR15016

4. pyrimidine phosphatase, EC 3.1.3.-
   5-Amino-6-(5-phosphoribitylamino)uracil + H2O → 4-(1-D-Ribitylamino)-5-aminouracil + phosphate  (cytosol)
   Genes: 1158627.3.1022.peg
   MetaNetX MNXR4352

5. Riboflavin Kinase, EC 2.7.1.26
   ATP + Riboflavin → ADP + FMN + H+  (cytosol)
   Genes: 1158627.3.1270_17_19.peg
   KEGG R00549; MetaNetX MNXR103429

6. FMN Adenylyltransferase, EC 2.7.7.2
   ATP + FMN + H+ → FAD + Diphosphate  (cytosol)
   Genes: 1158627.3.1270_17_19.peg
   Rhea 17240; KEGG R00161; MetaNetX MNXR95501

Genes: UCS_RS19050, 1158627.3.1270_17_19.peg, UCS_RS13065, UCS_RS15665, UCS_RS04275, 1158627.3.1022.peg